Arginine and proline metabolism in Staphylococcus aureus subsp. aureus M013
Subsystem of Path2Models BMID000000141873, a genome-scale metabolic model of Staphylococcus aureus subsp. aureus M013. It holds 36 reactions and 26 genes.
The model assigns no subsystems; reactions are grouped by the KEGG pathway of their KEGG reaction, so a group may be only a fragment of its pathway. Arrows are two-way because the pipeline did not curate directions.

1. L-Glutamate:ammonia ligase (ADP-forming), EC 6.3.1.2
   H(+) + L-glutamine zwitterion + ADP + phosphate <-> NH4(+) + ATP + L-glutamate  (intracellular)
   Genes: M013TW_1250

2. L-glutamate:NAD+ oxidoreductase (deaminating), EC 1.4.1.2, 1.4.1.3, 1.4.1.4
   H2O + NAD(+) + L-glutamate <-> H(+) + NADH(2-) + NH4(+) + 2-oxoglutarate  (intracellular)
   Genes: M013TW_0877 or M013TW_0436 or M013TW_0437

3. L-Ornithine:2-oxo-acid aminotransferase, EC 2.6.1.13
   L-ornithinium(1+) + 2-oxoglutarate <-> L-glutamic 5-semialdehyde zwitterion + L-glutamate  (intracellular)
   Genes: M013TW_0172 or M013TW_0876

4. L-Glutamate 5-semialdehyde:NAD+ oxidoreductase, EC 1.5.1.12
   H2O + L-glutamic 5-semialdehyde zwitterion + NAD(+) <-> 2 H(+) + NADH(2-) + L-glutamate  (intracellular)
   Genes: M013TW_2528

5. (S)-1-pyrroline-5-carboxylate:NAD+ oxidoreductase, EC 1.5.1.-, 1.5.1.12
   2 H2O + (S)-1-pyrroline-5-carboxylate + NAD(+) <-> H(+) + NADH(2-) + L-glutamate  (intracellular)
   Genes: M013TW_2528

6. (S)-1-pyrroline-5-carboxylate:NADP+ oxidoreductase, EC 1.5.1.12
   2 H2O + (S)-1-pyrroline-5-carboxylate + NADP(+) <-> H(+) + NADPH + L-glutamate  (intracellular)
   Genes: M013TW_2528

7. acetyl-CoA:L-glutamate N-acetyltransferase, EC 2.1.4.1, 2.3.1.1
   H(+) + CoA + N-acetyl-L-glutamate(2-) <-> acetyl-CoA(4-) + L-glutamate  (intracellular)
   Genes: M013TW_0170

8. N2-Acetyl-L-ornithine:L-glutamate N-acetyltransferase, EC 2.3.1.35
   L-ornithinium(1+) + N-acetyl-L-glutamate(2-) <-> N(2)-acetyl-L-ornithine zwitterion + L-glutamate  (intracellular)
   Genes: M013TW_0170

9. N2-Acetyl-L-ornithine amidohydrolase, EC 3.5.1.14, 3.5.1.16
   H2O + N(2)-acetyl-L-ornithine zwitterion <-> L-ornithinium(1+) + acetate  (intracellular)
   Genes: M013TW_0170

10. Carbamoyl-phosphate:L-ornithine carbamoyltransferase, EC 2.1.3.3
   H(+) + L-citrulline zwitterion + phosphate <-> L-ornithinium(1+) + carbamoyl phosphate(2-)  (intracellular)
   Genes: M013TW_1100 or M013TW_2615

11. L-Arginine amidinohydrolase, EC 3.5.3.1
   H2O + L-argininium(1+) <-> L-ornithinium(1+) + urea  (intracellular)
   Genes: M013TW_2122

12. L-ornithine ammonia-lyase (cyclizing; L-proline-forming), EC 4.3.1.12
   L-ornithinium(1+) <-> L-proline + NH4(+)  (intracellular)
   Genes: M013TW_0107

13. Urea amidohydrolase, EC 3.5.1.5
   2 H(+) + urea + H2O <-> CO(2) + 2 NH4(+)  (intracellular)
   Genes: M013TW_2245 or M013TW_2246 or M013TW_2247

14. ATP:carbamate phosphotransferase, EC 2.7.2.2
   2 H(+) + carbamoyl phosphate(2-) + ADP <-> CO(2) + NH4(+) + ATP  (intracellular)
   Genes: M013TW_1101 or M013TW_2613

15. Carbon-dioxide:ammonia ligase (ADP-forming,carbamate-phosphorylating), EC 6.3.4.16
   3 H(+) + carbamoyl phosphate(2-) + 2 ADP + phosphate <-> CO(2) + NH4(+) + H2O + 2 ATP  (intracellular)
   Genes: M013TW_1101 or M013TW_2613

16. L-Arginine iminohydrolase, EC 3.5.3.15, 3.5.3.6
   H2O + L-argininium(1+) <-> NH4(+) + L-citrulline zwitterion  (intracellular)
   Genes: M013TW_2616 or M013TW_1951

17. L-Citrulline:L-aspartate ligase (AMP-forming), EC 6.3.4.5
   H(+) + diphosphate(3-) + AMP + (N(omega)-L-arginino)succinate(1-) <-> L-citrulline zwitterion + ATP + L-aspartate(1-)  (intracellular)
   Genes: M013TW_0880

18. N-(omega)-Hydroxyarginine,NADPH:oxygen oxidoreductase (nitric-oxide-forming), EC 1.14.13.165, 1.14.13.39
   H(+) + 2 H2O + 2 L-citrulline zwitterion + 2 nitric oxide + NADP(+) <-> 2 H(+) + 2 N(omega)-hydroxyarginine + 2 dioxygen + NADPH  (intracellular)
   Genes: M013TW_1951

19. L-Arginine,NADPH:oxygen oxidoreductase (N-(omega)-hydroxyarginine-forming), EC 1.14.13.165, 1.14.13.39
   H(+) + dioxygen + NADPH + L-argininium(1+) <-> H(+) + N(omega)-hydroxyarginine + H2O + NADP(+)  (intracellular)
   Genes: M013TW_1951

20. N-acetyl-L-glutamate-5-semialdehyde:NADP+ 5-oxidoreductase (phosphrylating), EC 1.2.1.38
   H(+) + N-acetyl-L-gamma-glutamyl phosphate(3-) + NADPH <-> 2-acetamido-5-oxopentanoate + NADP(+) + phosphate  (intracellular)
   Genes: M013TW_0171

21. L-Proline:NADP+ 5-oxidoreductase, EC 1.5.1.2
   2 H(+) + (S)-1-pyrroline-5-carboxylate + NADPH <-> L-proline + NADP(+)  (intracellular)
   Genes: M013TW_1517 or M013TW_1780

22. trans-4-Hydroxy-L-proline:NADP+ 5-oxidoreductase, EC 1.5.1.12, 1.5.1.2
   H(+) + H(+) + NADPH + 1-pyrroline-3-hydroxy-5-carboxylate <-> NADP(+) + trans-4-hydroxy-L-proline zwitterion  (intracellular)
   Genes: M013TW_1517

23. trans-4-Hydroxy-L-proline:NAD+ 5-oxidoreductase, EC 1.5.1.12, 1.5.1.2
   H(+) + H(+) + NADH(2-) + 1-pyrroline-3-hydroxy-5-carboxylate <-> NAD(+) + trans-4-hydroxy-L-proline zwitterion  (intracellular)
   Genes: M013TW_1517

24. trans-4-Hydroxy-L-proline:(acceptor) oxidoreductase, EC 1.5.-.-, 1.5.1.12, 1.5.99.8
   H(+) + FADH2 + 1-pyrroline-3-hydroxy-5-carboxylate <-> trans-4-hydroxy-L-proline zwitterion + FAD  (intracellular)
   Genes: M013TW_1517

25. L-Proline:NAD+ 5-oxidoreductase, EC 1.5.1.2, 1.5.99.8
   H(+) + H(+) + NADH(2-) + (S)-1-pyrroline-5-carboxylate <-> L-proline + NAD(+)  (intracellular)
   Genes: M013TW_1517 or M013TW_1780

26. L-1-Pyrroline-3-hydroxy-5-carboxylate:NAD+ oxidoreductase, EC 1.5.1.-, 1.5.1.12
   2 H2O + NAD(+) + 1-pyrroline-3-hydroxy-5-carboxylate <-> H(+) + NADH(2-) + 4-hydroxy-L-glutamate(1-)  (intracellular)
   Genes: M013TW_2528

27. L-1-Pyrroline-3-hydroxy-5-carboxylate:NADP+ oxidoreductase, EC 1.5.1.12
   2 H2O + NADP(+) + 1-pyrroline-3-hydroxy-5-carboxylate <-> H(+) + 4-hydroxy-L-glutamate(1-) + NADPH  (intracellular)
   Genes: M013TW_2528

28. L-erythro-4-Hydroxyglutamate:NAD+ oxidoreductase, EC 1.5.1.12, 1.5.99.8
   H2O + L-4-hydroxyglutamate semialdehyde + NAD(+) <-> 2 H(+) + NADH(2-) + 4-hydroxy-L-glutamate(1-)  (intracellular)
   Genes: M013TW_2528 or M013TW_1780

29. D-Aspartate:2-oxoglutarate aminotransferase, EC 2.6.1.21
   4-hydroxy-L-glutamate(1-) + oxaloacetate <-> D-4-hydroxy-2-oxoglutarate + D-aspartate(1-)  (intracellular)
   Genes: M013TW_1765

30. L-erythro-4-hydroxyglutamate:2-oxoglutarate aminotransferase, EC 2.6.1.1, 2.6.1.23
   2-oxoglutarate + 4-hydroxy-L-glutamate(1-) <-> L-glutamate + D-4-hydroxy-2-oxoglutarate  (intracellular)
   Genes: M013TW_1765

31. L-Glutamine amidohydrolase, EC 1.4.1.13, 1.4.7.1, 3.5.1.2, 3.5.1.38, 4.3.3.6, 6.3.5.4, 6.3.5.5
   H2O + L-glutamine zwitterion <-> NH4(+) + L-glutamate  (intracellular)
   Genes: M013TW_1250

32. L-Glutamate:NADP+ oxidoreductase (deaminating), EC 1.4.1.13, 1.4.1.2, 1.4.1.3, 1.4.1.4
   H2O + NADP(+) + L-glutamate <-> H(+) + NH4(+) + 2-oxoglutarate + NADPH  (intracellular)
   Genes: M013TW_0436 or M013TW_0437 or M013TW_0877

33. L-proline:(acceptor) oxidoreductase, EC 1.5.99.8
   H(+) + AH2 + (S)-1-pyrroline-5-carboxylate <-> L-proline + an oxidized electron acceptor  (intracellular)
   Genes: M013TW_1780 or M013TW_1517

34. L-Arginine,NADPH:oxygen oxidoreductase (nitric-oxide-forming), EC 1.14.13.165, 1.14.13.39
   4 H2O + 2 L-citrulline zwitterion + 2 nitric oxide + 3 NADP(+) <-> H(+) + 4 dioxygen + 3 NADPH + 2 L-argininium(1+)  (intracellular)
   Genes: M013TW_1951 or M013TW_2616

35. 2-(Nomega-L-arginino)succinate arginine-lyase (fumarate-forming), EC 4.3.2.1
   L-argininium(1+) + fumarate(2-) <-> (N(omega)-L-arginino)succinate(1-)  (intracellular)
   Genes: M013TW_0879

36. ATP:N-acetyl-L-glutamate 5-phosphotransferase, EC 2.7.2.8
   ATP + N-acetyl-L-glutamate(2-) <-> N-acetyl-L-gamma-glutamyl phosphate(3-) + ADP  (intracellular)
   Genes: M013TW_0169